Shewanella_woodyi_ATCC_51908_SEED_model (yw595/SEED): Choline and Betaine Uptake and Betaine Biosynthesis
Organism: Shewanella woodyi ATCC 51908
3 reactions and 2 genes.

- H2O + NADP + Betaine aldehyde <=> NADPH + 2 H+ + BET in the cytosol. p-Cumic alcohol:NADP+ oxidoreductase (EC 1.2.1.8), encoded by peg.1239.
- H2O + NAD + Betaine aldehyde <=> NADH + 2 H+ + BET in the cytosol. p-cumic alcohol:NAD+ oxidoreductase (EC 1.2.1.8), encoded by peg.1239.
- H2O + Choline sulfate => Sulfate + H+ + Choline in the cytosol. Choline sulfate sulfohydrolase (EC 3.1.6.6), encoded by peg.3757.

Genes: peg.1239, peg.3757